Path2Models BMID000000140795: Styrene degradation
Organism: Pseudomonas mendocina (strain ymp)
8 reactions and 11 genes.
The model assigns no subsystems; reactions are grouped by the KEGG pathway of their KEGG reaction, so a group may be only a fragment of its pathway. Arrows are two-way because the pipeline did not curate directions.

1. 4-Maleylacetoacetate cis-trans-isomerase (MNXR3379_i), EC 5.2.1.2
   4-maleylacetoacetate <-> 4-fumarylacetoacetate(2-)  (intracellular)
   Genes: Pmen_1699 or MetaCyc_GHR6_1720_MONOMER
   KEGG R03181

2. 4-fumarylacetoacetate fumarylhydrolase (MNXR2339_i), EC 3.7.1.2
   H2O + 4-fumarylacetoacetate(2-) <-> H(+) + acetoacetate + fumarate(2-)  (intracellular)
   Genes: Pmen_1698 or MetaCyc_GHR6_1719_MONOMER or MetaCyc_GHR6_4303_MONOMER
   KEGG R01364

3. Homogentisate:oxygen 1,2-oxidoreductase (decyclizing) (MNXR2959_i), EC 1.13.11.5
   H(+) + 4-maleylacetoacetate <-> homogentisate + dioxygen  (intracellular)
   Genes: Pmen_1697 or MetaCyc_GHR6_1718_MONOMER
   KEGG R02519

4. 2-phenylacetamide amidohydrolase (MNXR706_i), EC 3.5.1.4
   H(+) + H2O + 2-phenylacetamide <-> H(+) + NH4(+) + phenylacetate  (intracellular)
   Genes: Pmen_1657
   KEGG R02540

5. R05551 (MNXR55043_i), EC 3.5.1.4, 3.5.1.49
   H2O + acrylamide <-> acrylate + NH4(+)  (intracellular)
   Genes: Pmen_1657 or MetaCyc_GHR6_705_MONOMER or MetaCyc_GHR6_1677_MONOMER
   KEGG R05551

6. Acrylonitrile aminohydrolase (MNXR9964_i), EC 3.5.5.1, 3.5.5.5, 3.5.5.7
   H(+) + 2 H2O + acrylonitrile <-> H(+) + acrylate + NH4(+)  (intracellular)
   KEGG R05358

7. R05508 (MNXR16160_i), EC 2.8.3.1
   (S)-lactate + acetyl-CoA(4-) <-> lactoyl-CoA(4-) + acetate  (intracellular)
   Genes: Pmen_4049
   KEGG R05508

8. acrylamide hydro-lyase (MNXR11690_i), EC 4.2.1.66, 4.2.1.84
   H2O + acrylonitrile <-> acrylamide  (intracellular)
   KEGG R05379

Genes: Pmen_1699, MetaCyc_GHR6_1720_MONOMER, Pmen_1697, MetaCyc_GHR6_1718_MONOMER, Pmen_1698, MetaCyc_GHR6_1719_MONOMER, MetaCyc_GHR6_4303_MONOMER, Pmen_1657, Pmen_4049, MetaCyc_GHR6_705_MONOMER, MetaCyc_GHR6_1677_MONOMER